# Microsomal triglyceride transfer protein large subunit (gene MTTP, UniProt P55157, HMDBP01619, locus 4q24) (part 29 of 35)

Organism: Homo sapiens

## Associated metabolites
TG(20:2n6/20:5(5Z,8Z,11Z,14Z,17Z)/O-18:0) (PMID 7545943); TG(20:2n6/22:5(7Z,10Z,13Z,16Z,19Z)/20:2n6) (PMID 7545943); TG(20:2n6/22:5(7Z,10Z,13Z,16Z,19Z)/20:3n6) (PMID 7545943); TG(20:2n6/22:5(7Z,10Z,13Z,16Z,19Z)/20:4(5Z,8Z,11Z,14Z)) (PMID 7545943); TG(20:2n6/22:5(7Z,10Z,13Z,16Z,19Z)/22:2(13Z,16Z)) (PMID 7545943); TG(20:2n6/22:5(7Z,10Z,13Z,16Z,19Z)/22:4(7Z,10Z,13Z,16Z)) (PMID 7545943); TG(20:2n6/22:5(7Z,10Z,13Z,16Z,19Z)/22:5(4Z,7Z,10Z,13Z,16Z)) (PMID 7545943); TG(20:2n6/22:5(7Z,10Z,13Z,16Z,19Z)/18:3(9Z,12Z,15Z)) (PMID 7545943); TG(20:2n6/22:5(7Z,10Z,13Z,16Z,19Z)/18:4(6Z,9Z,12Z,15Z)) (PMID 7545943); TG(20:2n6/22:5(7Z,10Z,13Z,16Z,19Z)/20:4(8Z,11Z,14Z,17Z)) (PMID 7545943); TG(20:2n6/22:5(7Z,10Z,13Z,16Z,19Z)/20:5(5Z,8Z,11Z,14Z,17Z)) (PMID 7545943); TG(20:2n6/22:5(7Z,10Z,13Z,16Z,19Z)/22:5(7Z,10Z,13Z,16Z,19Z)) (PMID 7545943); TG(20:2n6/22:5(7Z,10Z,13Z,16Z,19Z)/22:6(4Z,7Z,10Z,13Z,16Z,19Z)) (PMID 7545943); TG(20:2n6/22:5(7Z,10Z,13Z,16Z,19Z)/O-18:0) (PMID 7545943); TG(20:2n6/22:6(4Z,7Z,10Z,13Z,16Z,19Z)/20:2n6) (PMID 7545943); TG(20:2n6/22:6(4Z,7Z,10Z,13Z,16Z,19Z)/20:3n6) (PMID 7545943); TG(20:2n6/22:6(4Z,7Z,10Z,13Z,16Z,19Z)/20:4(5Z,8Z,11Z,14Z)) (PMID 7545943); TG(20:2n6/22:6(4Z,7Z,10Z,13Z,16Z,19Z)/22:2(13Z,16Z)) (PMID 7545943); TG(20:2n6/22:6(4Z,7Z,10Z,13Z,16Z,19Z)/22:4(7Z,10Z,13Z,16Z)) (PMID 7545943); TG(20:2n6/22:6(4Z,7Z,10Z,13Z,16Z,19Z)/22:5(4Z,7Z,10Z,13Z,16Z)) (PMID 7545943); TG(20:2n6/22:6(4Z,7Z,10Z,13Z,16Z,19Z)/18:3(9Z,12Z,15Z)) (PMID 7545943); TG(20:2n6/22:6(4Z,7Z,10Z,13Z,16Z,19Z)/18:4(6Z,9Z,12Z,15Z)) (PMID 7545943); TG(20:2n6/22:6(4Z,7Z,10Z,13Z,16Z,19Z)/20:4(8Z,11Z,14Z,17Z)) (PMID 7545943); TG(20:2n6/22:6(4Z,7Z,10Z,13Z,16Z,19Z)/20:5(5Z,8Z,11Z,14Z,17Z)) (PMID 7545943); TG(20:2n6/22:6(4Z,7Z,10Z,13Z,16Z,19Z)/22:5(7Z,10Z,13Z,16Z,19Z)) (PMID 7545943); TG(20:2n6/22:6(4Z,7Z,10Z,13Z,16Z,19Z)/22:6(4Z,7Z,10Z,13Z,16Z,19Z)) (PMID 7545943); TG(20:2n6/22:6(4Z,7Z,10Z,13Z,16Z,19Z)/O-18:0) (PMID 7545943); TG(20:2n6/O-18:0/20:2n6) (PMID 7545943); TG(20:2n6/O-18:0/20:3n6) (PMID 7545943); TG(20:2n6/O-18:0/20:4(5Z,8Z,11Z,14Z)) (PMID 7545943); TG(20:2n6/O-18:0/22:2(13Z,16Z)) (PMID 7545943); TG(20:2n6/O-18:0/22:4(7Z,10Z,13Z,16Z)) (PMID 7545943); TG(20:2n6/O-18:0/22:5(4Z,7Z,10Z,13Z,16Z)) (PMID 7545943); TG(20:2n6/O-18:0/18:3(9Z,12Z,15Z)) (PMID 7545943); TG(20:2n6/O-18:0/18:4(6Z,9Z,12Z,15Z)) (PMID 7545943); TG(20:2n6/O-18:0/20:4(8Z,11Z,14Z,17Z)) (PMID 7545943); TG(20:2n6/O-18:0/20:5(5Z,8Z,11Z,14Z,17Z)) (PMID 7545943); TG(20:2n6/O-18:0/22:5(7Z,10Z,13Z,16Z,19Z)) (PMID 7545943); TG(20:2n6/O-18:0/22:6(4Z,7Z,10Z,13Z,16Z,19Z)) (PMID 7545943); TG(20:3n6/14:0/20:3n6) (PMID 7545943); TG(20:3n6/14:0/20:4(5Z,8Z,11Z,14Z)) (PMID 7545943); TG(20:3n6/14:0/22:2(13Z,16Z)) (PMID 7545943); TG(20:3n6/14:0/22:4(7Z,10Z,13Z,16Z)) (PMID 7545943); TG(20:3n6/14:0/22:5(4Z,7Z,10Z,13Z,16Z)) (PMID 7545943); TG(20:3n6/14:0/18:3(9Z,12Z,15Z)) (PMID 7545943); TG(20:3n6/14:0/18:4(6Z,9Z,12Z,15Z)) (PMID 7545943); TG(20:3n6/14:0/20:4(8Z,11Z,14Z,17Z)) (PMID 7545943); TG(20:3n6/14:0/20:5(5Z,8Z,11Z,14Z,17Z)) (PMID 7545943); TG(20:3n6/14:0/22:5(7Z,10Z,13Z,16Z,19Z)) (PMID 7545943); TG(20:3n6/14:0/22:6(4Z,7Z,10Z,13Z,16Z,19Z)) (PMID 7545943); TG(20:3n6/14:0/O-18:0) (PMID 7545943); TG(20:3n6/15:0/20:3n6) (PMID 7545943); TG(20:3n6/15:0/20:4(5Z,8Z,11Z,14Z)) (PMID 7545943); TG(20:3n6/15:0/22:2(13Z,16Z)) (PMID 7545943); TG(20:3n6/15:0/22:4(7Z,10Z,13Z,16Z)) (PMID 7545943); TG(20:3n6/15:0/22:5(4Z,7Z,10Z,13Z,16Z)) (PMID 7545943); TG(20:3n6/15:0/18:3(9Z,12Z,15Z)) (PMID 7545943); TG(20:3n6/15:0/18:4(6Z,9Z,12Z,15Z)) (PMID 7545943); TG(20:3n6/15:0/20:4(8Z,11Z,14Z,17Z)) (PMID 7545943); TG(20:3n6/15:0/20:5(5Z,8Z,11Z,14Z,17Z)) (PMID 7545943); TG(20:3n6/15:0/22:5(7Z,10Z,13Z,16Z,19Z)) (PMID 7545943); TG(20:3n6/15:0/22:6(4Z,7Z,10Z,13Z,16Z,19Z)) (PMID 7545943); TG(20:3n6/15:0/O-18:0) (PMID 7545943); TG(20:3n6/16:0/20:3n6) (PMID 7545943); TG(20:3n6/16:0/20:4(5Z,8Z,11Z,14Z)) (PMID 7545943); TG(20:3n6/16:0/22:2(13Z,16Z)) (PMID 7545943); TG(20:3n6/16:0/22:4(7Z,10Z,13Z,16Z)) (PMID 7545943); TG(20:3n6/16:0/22:5(4Z,7Z,10Z,13Z,16Z)) (PMID 7545943); TG(20:3n6/16:0/18:3(9Z,12Z,15Z)) (PMID 7545943); TG(20:3n6/16:0/18:4(6Z,9Z,12Z,15Z)) (PMID 7545943); TG(20:3n6/16:0/20:4(8Z,11Z,14Z,17Z)) (PMID 7545943); TG(20:3n6/16:0/20:5(5Z,8Z,11Z,14Z,17Z)) (PMID 7545943); TG(20:3n6/16:0/22:5(7Z,10Z,13Z,16Z,19Z)) (PMID 7545943); TG(20:3n6/16:0/22:6(4Z,7Z,10Z,13Z,16Z,19Z)) (PMID 7545943); TG(20:3n6/16:0/O-18:0) (PMID 7545943); TG(20:3n6/18:0/20:3n6) (PMID 7545943); TG(20:3n6/18:0/20:4(5Z,8Z,11Z,14Z)) (PMID 7545943); TG(20:3n6/18:0/22:2(13Z,16Z)) (PMID 7545943); TG(20:3n6/18:0/22:4(7Z,10Z,13Z,16Z)) (PMID 7545943); TG(20:3n6/18:0/22:5(4Z,7Z,10Z,13Z,16Z)) (PMID 7545943); TG(20:3n6/18:0/18:3(9Z,12Z,15Z)) (PMID 7545943); TG(20:3n6/18:0/18:4(6Z,9Z,12Z,15Z)) (PMID 7545943); TG(20:3n6/18:0/20:4(8Z,11Z,14Z,17Z)) (PMID 7545943); TG(20:3n6/18:0/20:5(5Z,8Z,11Z,14Z,17Z)) (PMID 7545943); TG(20:3n6/18:0/22:5(7Z,10Z,13Z,16Z,19Z)) (PMID 7545943); TG(20:3n6/18:0/22:6(4Z,7Z,10Z,13Z,16Z,19Z)) (PMID 7545943); TG(20:3n6/18:0/O-18:0) (PMID 7545943); TG(20:3n6/20:0/20:3n6) (PMID 7545943); TG(20:3n6/20:0/20:4(5Z,8Z,11Z,14Z)) (PMID 7545943); TG(20:3n6/20:0/22:2(13Z,16Z)) (PMID 7545943); TG(20:3n6/20:0/22:4(7Z,10Z,13Z,16Z)) (PMID 7545943); TG(20:3n6/20:0/22:5(4Z,7Z,10Z,13Z,16Z)) (PMID 7545943); TG(20:3n6/20:0/18:3(9Z,12Z,15Z)) (PMID 7545943); TG(20:3n6/20:0/18:4(6Z,9Z,12Z,15Z)) (PMID 7545943); TG(20:3n6/20:0/20:4(8Z,11Z,14Z,17Z)) (PMID 7545943); TG(20:3n6/20:0/20:5(5Z,8Z,11Z,14Z,17Z)) (PMID 7545943); TG(20:3n6/20:0/22:5(7Z,10Z,13Z,16Z,19Z)) (PMID 7545943); TG(20:3n6/20:0/22:6(4Z,7Z,10Z,13Z,16Z,19Z)) (PMID 7545943); TG(20:3n6/20:0/O-18:0) (PMID 7545943); TG(20:3n6/22:0/20:3n6) (PMID 7545943); TG(20:3n6/22:0/20:4(5Z,8Z,11Z,14Z)) (PMID 7545943); TG(20:3n6/22:0/22:2(13Z,16Z)) (PMID 7545943); TG(20:3n6/22:0/22:4(7Z,10Z,13Z,16Z)) (PMID 7545943); TG(20:3n6/22:0/22:5(4Z,7Z,10Z,13Z,16Z)) (PMID 7545943); TG(20:3n6/22:0/18:3(9Z,12Z,15Z)) (PMID 7545943); TG(20:3n6/22:0/18:4(6Z,9Z,12Z,15Z)) (PMID 7545943); TG(20:3n6/22:0/20:4(8Z,11Z,14Z,17Z)) (PMID 7545943); TG(20:3n6/22:0/20:5(5Z,8Z,11Z,14Z,17Z)) (PMID 7545943); TG(20:3n6/22:0/22:5(7Z,10Z,13Z,16Z,19Z)) (PMID 7545943); TG(20:3n6/22:0/22:6(4Z,7Z,10Z,13Z,16Z,19Z)) (PMID 7545943); TG(20:3n6/22:0/O-18:0) (PMID 7545943); TG(20:3n6/24:0/20:3n6) (PMID 7545943); TG(20:3n6/24:0/20:4(5Z,8Z,11Z,14Z)) (PMID 7545943); TG(20:3n6/24:0/22:2(13Z,16Z)) (PMID 7545943); TG(20:3n6/24:0/22:4(7Z,10Z,13Z,16Z)) (PMID 7545943); TG(20:3n6/24:0/22:5(4Z,7Z,10Z,13Z,16Z)) (PMID 7545943); TG(20:3n6/24:0/18:3(9Z,12Z,15Z)) (PMID 7545943); TG(20:3n6/24:0/18:4(6Z,9Z,12Z,15Z)) (PMID 7545943); TG(20:3n6/24:0/20:4(8Z,11Z,14Z,17Z)) (PMID 7545943); TG(20:3n6/24:0/20:5(5Z,8Z,11Z,14Z,17Z)) (PMID 7545943); TG(20:3n6/24:0/22:5(7Z,10Z,13Z,16Z,19Z)) (PMID 7545943); TG(20:3n6/24:0/22:6(4Z,7Z,10Z,13Z,16Z,19Z)) (PMID 7545943); TG(20:3n6/24:0/O-18:0) (PMID 7545943); TG(20:3n6/14:1(9Z)/20:3n6) (PMID 7545943); TG(20:3n6/14:1(9Z)/20:4(5Z,8Z,11Z,14Z)) (PMID 7545943); TG(20:3n6/14:1(9Z)/22:2(13Z,16Z)) (PMID 7545943); TG(20:3n6/14:1(9Z)/22:4(7Z,10Z,13Z,16Z)) (PMID 7545943); TG(20:3n6/14:1(9Z)/22:5(4Z,7Z,10Z,13Z,16Z)) (PMID 7545943); TG(20:3n6/14:1(9Z)/18:3(9Z,12Z,15Z)) (PMID 7545943); TG(20:3n6/14:1(9Z)/18:4(6Z,9Z,12Z,15Z)) (PMID 7545943); TG(20:3n6/14:1(9Z)/20:4(8Z,11Z,14Z,17Z)) (PMID 7545943); TG(20:3n6/14:1(9Z)/20:5(5Z,8Z,11Z,14Z,17Z)) (PMID 7545943); TG(20:3n6/14:1(9Z)/22:5(7Z,10Z,13Z,16Z,19Z)) (PMID 7545943); TG(20:3n6/14:1(9Z)/22:6(4Z,7Z,10Z,13Z,16Z,19Z)) (PMID 7545943); TG(20:3n6/14:1(9Z)/O-18:0) (PMID 7545943); TG(20:3n6/16:1(9Z)/20:3n6) (PMID 7545943); TG(20:3n6/16:1(9Z)/20:4(5Z,8Z,11Z,14Z)) (PMID 7545943); TG(20:3n6/16:1(9Z)/22:2(13Z,16Z)) (PMID 7545943); TG(20:3n6/16:1(9Z)/22:4(7Z,10Z,13Z,16Z)) (PMID 7545943); TG(20:3n6/16:1(9Z)/22:5(4Z,7Z,10Z,13Z,16Z)) (PMID 7545943); TG(20:3n6/16:1(9Z)/18:3(9Z,12Z,15Z)) (PMID 7545943); TG(20:3n6/16:1(9Z)/18:4(6Z,9Z,12Z,15Z)) (PMID 7545943); TG(20:3n6/16:1(9Z)/20:4(8Z,11Z,14Z,17Z)) (PMID 7545943); TG(20:3n6/16:1(9Z)/20:5(5Z,8Z,11Z,14Z,17Z)) (PMID 7545943); TG(20:3n6/16:1(9Z)/22:5(7Z,10Z,13Z,16Z,19Z)) (PMID 7545943); TG(20:3n6/16:1(9Z)/22:6(4Z,7Z,10Z,13Z,16Z,19Z)) (PMID 7545943); TG(20:3n6/16:1(9Z)/O-18:0) (PMID 7545943); TG(20:3n6/18:1(11Z)/20:3n6) (PMID 7545943); TG(20:3n6/18:1(11Z)/20:4(5Z,8Z,11Z,14Z)) (PMID 7545943); TG(20:3n6/18:1(11Z)/22:2(13Z,16Z)) (PMID 7545943); TG(20:3n6/18:1(11Z)/22:4(7Z,10Z,13Z,16Z)) (PMID 7545943); TG(20:3n6/18:1(11Z)/22:5(4Z,7Z,10Z,13Z,16Z)) (PMID 7545943); TG(20:3n6/18:1(11Z)/18:3(9Z,12Z,15Z)) (PMID 7545943); TG(20:3n6/18:1(11Z)/18:4(6Z,9Z,12Z,15Z)) (PMID 7545943); TG(20:3n6/18:1(11Z)/20:4(8Z,11Z,14Z,17Z)) (PMID 7545943); TG(20:3n6/18:1(11Z)/20:5(5Z,8Z,11Z,14Z,17Z)) (PMID 7545943); TG(20:3n6/18:1(11Z)/22:5(7Z,10Z,13Z,16Z,19Z)) (PMID 7545943); TG(20:3n6/18:1(11Z)/22:6(4Z,7Z,10Z,13Z,16Z,19Z)) (PMID 7545943); TG(20:3n6/18:1(11Z)/O-18:0) (PMID 7545943); TG(20:3n6/18:1(9Z)/20:3n6) (PMID 7545943); TG(20:3n6/18:1(9Z)/20:4(5Z,8Z,11Z,14Z)) (PMID 7545943); TG(20:3n6/18:1(9Z)/22:2(13Z,16Z)) (PMID 7545943); TG(20:3n6/18:1(9Z)/22:4(7Z,10Z,13Z,16Z)) (PMID 7545943); TG(20:3n6/18:1(9Z)/22:5(4Z,7Z,10Z,13Z,16Z)) (PMID 7545943); TG(20:3n6/18:1(9Z)/18:3(9Z,12Z,15Z)) (PMID 7545943); TG(20:3n6/18:1(9Z)/18:4(6Z,9Z,12Z,15Z)) (PMID 7545943); TG(20:3n6/18:1(9Z)/20:4(8Z,11Z,14Z,17Z)) (PMID 7545943); TG(20:3n6/18:1(9Z)/20:5(5Z,8Z,11Z,14Z,17Z)) (PMID 7545943); TG(20:3n6/18:1(9Z)/22:5(7Z,10Z,13Z,16Z,19Z)) (PMID 7545943); TG(20:3n6/18:1(9Z)/22:6(4Z,7Z,10Z,13Z,16Z,19Z)) (PMID 7545943); TG(20:3n6/18:1(9Z)/O-18:0) (PMID 7545943); TG(20:3n6/20:1(11Z)/20:3n6) (PMID 7545943); TG(20:3n6/20:1(11Z)/20:4(5Z,8Z,11Z,14Z)) (PMID 7545943); TG(20:3n6/20:1(11Z)/22:2(13Z,16Z)) (PMID 7545943); TG(20:3n6/20:1(11Z)/22:4(7Z,10Z,13Z,16Z)) (PMID 7545943); TG(20:3n6/20:1(11Z)/22:5(4Z,7Z,10Z,13Z,16Z)) (PMID 7545943); TG(20:3n6/20:1(11Z)/18:3(9Z,12Z,15Z)) (PMID 7545943); TG(20:3n6/20:1(11Z)/18:4(6Z,9Z,12Z,15Z)) (PMID 7545943); TG(20:3n6/20:1(11Z)/20:4(8Z,11Z,14Z,17Z)) (PMID 7545943); TG(20:3n6/20:1(11Z)/20:5(5Z,8Z,11Z,14Z,17Z)) (PMID 7545943); TG(20:3n6/20:1(11Z)/22:5(7Z,10Z,13Z,16Z,19Z)) (PMID 7545943); TG(20:3n6/20:1(11Z)/22:6(4Z,7Z,10Z,13Z,16Z,19Z)) (PMID 7545943); TG(20:3n6/20:1(11Z)/O-18:0) (PMID 7545943); TG(20:3n6/20:3(5Z,8Z,11Z)/20:3n6) (PMID 7545943); TG(20:3n6/20:3(5Z,8Z,11Z)/20:4(5Z,8Z,11Z,14Z)) (PMID 7545943); TG(20:3n6/20:3(5Z,8Z,11Z)/22:2(13Z,16Z)) (PMID 7545943); TG(20:3n6/20:3(5Z,8Z,11Z)/22:4(7Z,10Z,13Z,16Z)) (PMID 7545943); TG(20:3n6/20:3(5Z,8Z,11Z)/22:5(4Z,7Z,10Z,13Z,16Z)) (PMID 7545943); TG(20:3n6/20:3(5Z,8Z,11Z)/18:3(9Z,12Z,15Z)) (PMID 7545943); TG(20:3n6/20:3(5Z,8Z,11Z)/18:4(6Z,9Z,12Z,15Z)) (PMID 7545943); TG(20:3n6/20:3(5Z,8Z,11Z)/20:4(8Z,11Z,14Z,17Z)) (PMID 7545943); TG(20:3n6/20:3(5Z,8Z,11Z)/20:5(5Z,8Z,11Z,14Z,17Z)) (PMID 7545943); TG(20:3n6/20:3(5Z,8Z,11Z)/22:5(7Z,10Z,13Z,16Z,19Z)) (PMID 7545943); TG(20:3n6/20:3(5Z,8Z,11Z)/22:6(4Z,7Z,10Z,13Z,16Z,19Z)) (PMID 7545943); TG(20:3n6/20:3(5Z,8Z,11Z)/O-18:0) (PMID 7545943); TG(20:3n6/22:1(13Z)/20:3n6) (PMID 7545943); TG(20:3n6/22:1(13Z)/20:4(5Z,8Z,11Z,14Z)) (PMID 7545943); TG(20:3n6/22:1(13Z)/22:2(13Z,16Z)) (PMID 7545943); TG(20:3n6/22:1(13Z)/22:4(7Z,10Z,13Z,16Z)) (PMID 7545943); TG(20:3n6/22:1(13Z)/22:5(4Z,7Z,10Z,13Z,16Z)) (PMID 7545943); TG(20:3n6/22:1(13Z)/18:3(9Z,12Z,15Z)) (PMID 7545943); TG(20:3n6/22:1(13Z)/18:4(6Z,9Z,12Z,15Z)) (PMID 7545943); TG(20:3n6/22:1(13Z)/20:4(8Z,11Z,14Z,17Z)) (PMID 7545943); TG(20:3n6/22:1(13Z)/20:5(5Z,8Z,11Z,14Z,17Z)) (PMID 7545943); TG(20:3n6/22:1(13Z)/22:5(7Z,10Z,13Z,16Z,19Z)) (PMID 7545943); TG(20:3n6/22:1(13Z)/22:6(4Z,7Z,10Z,13Z,16Z,19Z)) (PMID 7545943); TG(20:3n6/22:1(13Z)/O-18:0) (PMID 7545943); TG(20:3n6/24:1(15Z)/20:3n6) (PMID 7545943); TG(20:3n6/24:1(15Z)/20:4(5Z,8Z,11Z,14Z)) (PMID 7545943); TG(20:3n6/24:1(15Z)/22:2(13Z,16Z)) (PMID 7545943); TG(20:3n6/24:1(15Z)/22:4(7Z,10Z,13Z,16Z)) (PMID 7545943); TG(20:3n6/24:1(15Z)/22:5(4Z,7Z,10Z,13Z,16Z)) (PMID 7545943); TG(20:3n6/24:1(15Z)/18:3(9Z,12Z,15Z)) (PMID 7545943); TG(20:3n6/24:1(15Z)/18:4(6Z,9Z,12Z,15Z)) (PMID 7545943); TG(20:3n6/24:1(15Z)/20:4(8Z,11Z,14Z,17Z)) (PMID 7545943); TG(20:3n6/24:1(15Z)/20:5(5Z,8Z,11Z,14Z,17Z)) (PMID 7545943); TG(20:3n6/24:1(15Z)/22:5(7Z,10Z,13Z,16Z,19Z)) (PMID 7545943); TG(20:3n6/24:1(15Z)/22:6(4Z,7Z,10Z,13Z,16Z,19Z)) (PMID 7545943); TG(20:3n6/24:1(15Z)/O-18:0) (PMID 7545943); TG(20:3n6/18:2(9Z,12Z)/20:3n6) (PMID 7545943); TG(20:3n6/18:2(9Z,12Z)/20:4(5Z,8Z,11Z,14Z)) (PMID 7545943); TG(20:3n6/18:2(9Z,12Z)/22:2(13Z,16Z)) (PMID 7545943); TG(20:3n6/18:2(9Z,12Z)/22:4(7Z,10Z,13Z,16Z)) (PMID 7545943); TG(20:3n6/18:2(9Z,12Z)/22:5(4Z,7Z,10Z,13Z,16Z)) (PMID 7545943); TG(20:3n6/18:2(9Z,12Z)/18:3(9Z,12Z,15Z)) (PMID 7545943); TG(20:3n6/18:2(9Z,12Z)/18:4(6Z,9Z,12Z,15Z)) (PMID 7545943); TG(20:3n6/18:2(9Z,12Z)/20:4(8Z,11Z,14Z,17Z)) (PMID 7545943); TG(20:3n6/18:2(9Z,12Z)/20:5(5Z,8Z,11Z,14Z,17Z)) (PMID 7545943); TG(20:3n6/18:2(9Z,12Z)/22:5(7Z,10Z,13Z,16Z,19Z)) (PMID 7545943); TG(20:3n6/18:2(9Z,12Z)/22:6(4Z,7Z,10Z,13Z,16Z,19Z)) (PMID 7545943); TG(20:3n6/18:2(9Z,12Z)/O-18:0) (PMID 7545943); TG(20:3n6/18:3(6Z,9Z,12Z)/20:3n6) (PMID 7545943); TG(20:3n6/18:3(6Z,9Z,12Z)/20:4(5Z,8Z,11Z,14Z)) (PMID 7545943); TG(20:3n6/18:3(6Z,9Z,12Z)/22:2(13Z,16Z)) (PMID 7545943); TG(20:3n6/18:3(6Z,9Z,12Z)/22:4(7Z,10Z,13Z,16Z)) (PMID 7545943); TG(20:3n6/18:3(6Z,9Z,12Z)/22:5(4Z,7Z,10Z,13Z,16Z)) (PMID 7545943); TG(20:3n6/18:3(6Z,9Z,12Z)/18:3(9Z,12Z,15Z)) (PMID 7545943); TG(20:3n6/18:3(6Z,9Z,12Z)/18:4(6Z,9Z,12Z,15Z)) (PMID 7545943); TG(20:3n6/18:3(6Z,9Z,12Z)/20:4(8Z,11Z,14Z,17Z)) (PMID 7545943); TG(20:3n6/18:3(6Z,9Z,12Z)/20:5(5Z,8Z,11Z,14Z,17Z)) (PMID 7545943); TG(20:3n6/18:3(6Z,9Z,12Z)/22:5(7Z,10Z,13Z,16Z,19Z)) (PMID 7545943); TG(20:3n6/18:3(6Z,9Z,12Z)/22:6(4Z,7Z,10Z,13Z,16Z,19Z)) (PMID 7545943); TG(20:3n6/18:3(6Z,9Z,12Z)/O-18:0) (PMID 7545943); TG(20:3n6/20:2n6/20:3n6) (PMID 7545943); TG(20:3n6/20:2n6/20:4(5Z,8Z,11Z,14Z)) (PMID 7545943); TG(20:3n6/20:2n6/22:2(13Z,16Z)) (PMID 7545943); TG(20:3n6/20:2n6/22:4(7Z,10Z,13Z,16Z)) (PMID 7545943); TG(20:3n6/20:2n6/22:5(4Z,7Z,10Z,13Z,16Z)) (PMID 7545943); TG(20:3n6/20:2n6/18:3(9Z,12Z,15Z)) (PMID 7545943); TG(20:3n6/20:2n6/18:4(6Z,9Z,12Z,15Z)) (PMID 7545943); TG(20:3n6/20:2n6/20:4(8Z,11Z,14Z,17Z)) (PMID 7545943); TG(20:3n6/20:2n6/20:5(5Z,8Z,11Z,14Z,17Z)) (PMID 7545943); TG(20:3n6/20:2n6/22:5(7Z,10Z,13Z,16Z,19Z)) (PMID 7545943); TG(20:3n6/20:2n6/22:6(4Z,7Z,10Z,13Z,16Z,19Z)) (PMID 7545943); TG(20:3n6/20:2n6/O-18:0) (PMID 7545943); TG(20:3n6/20:3n6/20:3n6) (PMID 7545943); TG(20:3n6/20:3n6/20:4(5Z,8Z,11Z,14Z)) (PMID 7545943); TG(20:3n6/20:3n6/22:2(13Z,16Z)) (PMID 7545943); TG(20:3n6/20:3n6/22:4(7Z,10Z,13Z,16Z)) (PMID 7545943); TG(20:3n6/20:3n6/22:5(4Z,7Z,10Z,13Z,16Z)) (PMID 7545943); TG(20:3n6/20:3n6/18:3(9Z,12Z,15Z)) (PMID 7545943); TG(20:3n6/20:3n6/18:4(6Z,9Z,12Z,15Z)) (PMID 7545943); TG(20:3n6/20:3n6/20:4(8Z,11Z,14Z,17Z)) (PMID 7545943); TG(20:3n6/20:3n6/20:5(5Z,8Z,11Z,14Z,17Z)) (PMID 7545943); TG(20:3n6/20:3n6/22:5(7Z,10Z,13Z,16Z,19Z)) (PMID 7545943); TG(20:3n6/20:3n6/22:6(4Z,7Z,10Z,13Z,16Z,19Z)) (PMID 7545943); TG(20:3n6/20:3n6/O-18:0) (PMID 7545943); TG(20:3n6/20:4(5Z,8Z,11Z,14Z)/20:3n6) (PMID 7545943); TG(20:3n6/20:4(5Z,8Z,11Z,14Z)/20:4(5Z,8Z,11Z,14Z)) (PMID 7545943); TG(20:3n6/20:4(5Z,8Z,11Z,14Z)/22:2(13Z,16Z)) (PMID 7545943); TG(20:3n6/20:4(5Z,8Z,11Z,14Z)/22:4(7Z,10Z,13Z,16Z)) (PMID 7545943); TG(20:3n6/20:4(5Z,8Z,11Z,14Z)/22:5(4Z,7Z,10Z,13Z,16Z)) (PMID 7545943); TG(20:3n6/20:4(5Z,8Z,11Z,14Z)/18:3(9Z,12Z,15Z)) (PMID 7545943); TG(20:3n6/20:4(5Z,8Z,11Z,14Z)/18:4(6Z,9Z,12Z,15Z)) (PMID 7545943); TG(20:3n6/20:4(5Z,8Z,11Z,14Z)/20:4(8Z,11Z,14Z,17Z)) (PMID 7545943); TG(20:3n6/20:4(5Z,8Z,11Z,14Z)/20:5(5Z,8Z,11Z,14Z,17Z)) (PMID 7545943); TG(20:3n6/20:4(5Z,8Z,11Z,14Z)/22:5(7Z,10Z,13Z,16Z,19Z)) (PMID 7545943); TG(20:3n6/20:4(5Z,8Z,11Z,14Z)/22:6(4Z,7Z,10Z,13Z,16Z,19Z)) (PMID 7545943); TG(20:3n6/20:4(5Z,8Z,11Z,14Z)/O-18:0) (PMID 7545943); TG(20:3n6/22:2(13Z,16Z)/20:3n6) (PMID 7545943); TG(20:3n6/22:2(13Z,16Z)/20:4(5Z,8Z,11Z,14Z)) (PMID 7545943); TG(20:3n6/22:2(13Z,16Z)/22:2(13Z,16Z)) (PMID 7545943); TG(20:3n6/22:2(13Z,16Z)/22:4(7Z,10Z,13Z,16Z)) (PMID 7545943); TG(20:3n6/22:2(13Z,16Z)/22:5(4Z,7Z,10Z,13Z,16Z)) (PMID 7545943); TG(20:3n6/22:2(13Z,16Z)/18:3(9Z,12Z,15Z)) (PMID 7545943); TG(20:3n6/22:2(13Z,16Z)/18:4(6Z,9Z,12Z,15Z)) (PMID 7545943); TG(20:3n6/22:2(13Z,16Z)/20:4(8Z,11Z,14Z,17Z)) (PMID 7545943); TG(20:3n6/22:2(13Z,16Z)/20:5(5Z,8Z,11Z,14Z,17Z)) (PMID 7545943); TG(20:3n6/22:2(13Z,16Z)/22:5(7Z,10Z,13Z,16Z,19Z)) (PMID 7545943); TG(20:3n6/22:2(13Z,16Z)/22:6(4Z,7Z,10Z,13Z,16Z,19Z)) (PMID 7545943); TG(20:3n6/22:2(13Z,16Z)/O-18:0) (PMID 7545943); TG(20:3n6/22:4(7Z,10Z,13Z,16Z)/20:3n6) (PMID 7545943); TG(20:3n6/22:4(7Z,10Z,13Z,16Z)/20:4(5Z,8Z,11Z,14Z)) (PMID 7545943); TG(20:3n6/22:4(7Z,10Z,13Z,16Z)/22:2(13Z,16Z)) (PMID 7545943); TG(20:3n6/22:4(7Z,10Z,13Z,16Z)/22:4(7Z,10Z,13Z,16Z)) (PMID 7545943); TG(20:3n6/22:4(7Z,10Z,13Z,16Z)/22:5(4Z,7Z,10Z,13Z,16Z)) (PMID 7545943); TG(20:3n6/22:4(7Z,10Z,13Z,16Z)/18:3(9Z,12Z,15Z)) (PMID 7545943); TG(20:3n6/22:4(7Z,10Z,13Z,16Z)/18:4(6Z,9Z,12Z,15Z)) (PMID 7545943); TG(20:3n6/22:4(7Z,10Z,13Z,16Z)/20:4(8Z,11Z,14Z,17Z)) (PMID 7545943); TG(20:3n6/22:4(7Z,10Z,13Z,16Z)/20:5(5Z,8Z,11Z,14Z,17Z)) (PMID 7545943); TG(20:3n6/22:4(7Z,10Z,13Z,16Z)/22:5(7Z,10Z,13Z,16Z,19Z)) (PMID 7545943); TG(20:3n6/22:4(7Z,10Z,13Z,16Z)/22:6(4Z,7Z,10Z,13Z,16Z,19Z)) (PMID 7545943); TG(20:3n6/22:4(7Z,10Z,13Z,16Z)/O-18:0) (PMID 7545943); TG(20:3n6/22:5(4Z,7Z,10Z,13Z,16Z)/20:3n6) (PMID 7545943); TG(20:3n6/22:5(4Z,7Z,10Z,13Z,16Z)/20:4(5Z,8Z,11Z,14Z)) (PMID 7545943); TG(20:3n6/22:5(4Z,7Z,10Z,13Z,16Z)/22:2(13Z,16Z)) (PMID 7545943); TG(20:3n6/22:5(4Z,7Z,10Z,13Z,16Z)/22:4(7Z,10Z,13Z,16Z)) (PMID 7545943); TG(20:3n6/22:5(4Z,7Z,10Z,13Z,16Z)/22:5(4Z,7Z,10Z,13Z,16Z)) (PMID 7545943); TG(20:3n6/22:5(4Z,7Z,10Z,13Z,16Z)/18:3(9Z,12Z,15Z)) (PMID 7545943); TG(20:3n6/22:5(4Z,7Z,10Z,13Z,16Z)/18:4(6Z,9Z,12Z,15Z)) (PMID 7545943); TG(20:3n6/22:5(4Z,7Z,10Z,13Z,16Z)/20:4(8Z,11Z,14Z,17Z)) (PMID 7545943); TG(20:3n6/22:5(4Z,7Z,10Z,13Z,16Z)/20:5(5Z,8Z,11Z,14Z,17Z)) (PMID 7545943); TG(20:3n6/22:5(4Z,7Z,10Z,13Z,16Z)/22:5(7Z,10Z,13Z,16Z,19Z)) (PMID 7545943); TG(20:3n6/22:5(4Z,7Z,10Z,13Z,16Z)/22:6(4Z,7Z,10Z,13Z,16Z,19Z)) (PMID 7545943); TG(20:3n6/22:5(4Z,7Z,10Z,13Z,16Z)/O-18:0) (PMID 7545943); TG(20:3n6/18:3(9Z,12Z,15Z)/20:3n6) (PMID 7545943); TG(20:3n6/18:3(9Z,12Z,15Z)/20:4(5Z,8Z,11Z,14Z)) (PMID 7545943); TG(20:3n6/18:3(9Z,12Z,15Z)/22:2(13Z,16Z)) (PMID 7545943); TG(20:3n6/18:3(9Z,12Z,15Z)/22:4(7Z,10Z,13Z,16Z)) (PMID 7545943); TG(20:3n6/18:3(9Z,12Z,15Z)/22:5(4Z,7Z,10Z,13Z,16Z)) (PMID 7545943); TG(20:3n6/18:3(9Z,12Z,15Z)/18:3(9Z,12Z,15Z)) (PMID 7545943); TG(20:3n6/18:3(9Z,12Z,15Z)/18:4(6Z,9Z,12Z,15Z)) (PMID 7545943); TG(20:3n6/18:3(9Z,12Z,15Z)/20:4(8Z,11Z,14Z,17Z)) (PMID 7545943); TG(20:3n6/18:3(9Z,12Z,15Z)/20:5(5Z,8Z,11Z,14Z,17Z)) (PMID 7545943); TG(20:3n6/18:3(9Z,12Z,15Z)/22:5(7Z,10Z,13Z,16Z,19Z)) (PMID 7545943); TG(20:3n6/18:3(9Z,12Z,15Z)/22:6(4Z,7Z,10Z,13Z,16Z,19Z)) (PMID 7545943); TG(20:3n6/18:3(9Z,12Z,15Z)/O-18:0) (PMID 7545943); TG(20:3n6/18:4(6Z,9Z,12Z,15Z)/20:3n6) (PMID 7545943); TG(20:3n6/18:4(6Z,9Z,12Z,15Z)/20:4(5Z,8Z,11Z,14Z)) (PMID 7545943); TG(20:3n6/18:4(6Z,9Z,12Z,15Z)/22:2(13Z,16Z)) (PMID 7545943); TG(20:3n6/18:4(6Z,9Z,12Z,15Z)/22:4(7Z,10Z,13Z,16Z)) (PMID 7545943); TG(20:3n6/18:4(6Z,9Z,12Z,15Z)/22:5(4Z,7Z,10Z,13Z,16Z)) (PMID 7545943); TG(20:3n6/18:4(6Z,9Z,12Z,15Z)/18:3(9Z,12Z,15Z)) (PMID 7545943); TG(20:3n6/18:4(6Z,9Z,12Z,15Z)/18:4(6Z,9Z,12Z,15Z)) (PMID 7545943); TG(20:3n6/18:4(6Z,9Z,12Z,15Z)/20:4(8Z,11Z,14Z,17Z)) (PMID 7545943); TG(20:3n6/18:4(6Z,9Z,12Z,15Z)/20:5(5Z,8Z,11Z,14Z,17Z)) (PMID 7545943); TG(20:3n6/18:4(6Z,9Z,12Z,15Z)/22:5(7Z,10Z,13Z,16Z,19Z)) (PMID 7545943); TG(20:3n6/18:4(6Z,9Z,12Z,15Z)/22:6(4Z,7Z,10Z,13Z,16Z,19Z)) (PMID 7545943); TG(20:3n6/18:4(6Z,9Z,12Z,15Z)/O-18:0) (PMID 7545943); TG(20:3n6/20:4(8Z,11Z,14Z,17Z)/20:3n6) (PMID 7545943); TG(20:3n6/20:4(8Z,11Z,14Z,17Z)/20:4(5Z,8Z,11Z,14Z)) (PMID 7545943); TG(20:3n6/20:4(8Z,11Z,14Z,17Z)/22:2(13Z,16Z)) (PMID 7545943); TG(20:3n6/20:4(8Z,11Z,14Z,17Z)/22:4(7Z,10Z,13Z,16Z)) (PMID 7545943); TG(20:3n6/20:4(8Z,11Z,14Z,17Z)/22:5(4Z,7Z,10Z,13Z,16Z)) (PMID 7545943); TG(20:3n6/20:4(8Z,11Z,14Z,17Z)/18:3(9Z,12Z,15Z)) (PMID 7545943); TG(20:3n6/20:4(8Z,11Z,14Z,17Z)/18:4(6Z,9Z,12Z,15Z)) (PMID 7545943); TG(20:3n6/20:4(8Z,11Z,14Z,17Z)/20:4(8Z,11Z,14Z,17Z)) (PMID 7545943); TG(20:3n6/20:4(8Z,11Z,14Z,17Z)/20:5(5Z,8Z,11Z,14Z,17Z)) (PMID 7545943); TG(20:3n6/20:4(8Z,11Z,14Z,17Z)/22:5(7Z,10Z,13Z,16Z,19Z)) (PMID 7545943); TG(20:3n6/20:4(8Z,11Z,14Z,17Z)/22:6(4Z,7Z,10Z,13Z,16Z,19Z)) (PMID 7545943); TG(20:3n6/20:4(8Z,11Z,14Z,17Z)/O-18:0) (PMID 7545943); TG(20:3n6/20:5(5Z,8Z,11Z,14Z,17Z)/20:3n6) (PMID 7545943); TG(20:3n6/20:5(5Z,8Z,11Z,14Z,17Z)/20:4(5Z,8Z,11Z,14Z)) (PMID 7545943); TG(20:3n6/20:5(5Z,8Z,11Z,14Z,17Z)/22:2(13Z,16Z)) (PMID 7545943); TG(20:3n6/20:5(5Z,8Z,11Z,14Z,17Z)/22:4(7Z,10Z,13Z,16Z)) (PMID 7545943); TG(20:3n6/20:5(5Z,8Z,11Z,14Z,17Z)/22:5(4Z,7Z,10Z,13Z,16Z)) (PMID 7545943); TG(20:3n6/20:5(5Z,8Z,11Z,14Z,17Z)/18:3(9Z,12Z,15Z)) (PMID 7545943); TG(20:3n6/20:5(5Z,8Z,11Z,14Z,17Z)/18:4(6Z,9Z,12Z,15Z)) (PMID 7545943); TG(20:3n6/20:5(5Z,8Z,11Z,14Z,17Z)/20:4(8Z,11Z,14Z,17Z)) (PMID 7545943); TG(20:3n6/20:5(5Z,8Z,11Z,14Z,17Z)/20:5(5Z,8Z,11Z,14Z,17Z)) (PMID 7545943); TG(20:3n6/20:5(5Z,8Z,11Z,14Z,17Z)/22:5(7Z,10Z,13Z,16Z,19Z)) (PMID 7545943); TG(20:3n6/20:5(5Z,8Z,11Z,14Z,17Z)/22:6(4Z,7Z,10Z,13Z,16Z,19Z)) (PMID 7545943); TG(20:3n6/20:5(5Z,8Z,11Z,14Z,17Z)/O-18:0) (PMID 7545943); TG(20:3n6/22:5(7Z,10Z,13Z,16Z,19Z)/20:3n6) (PMID 7545943); TG(20:3n6/22:5(7Z,10Z,13Z,16Z,19Z)/20:4(5Z,8Z,11Z,14Z)) (PMID 7545943); TG(20:3n6/22:5(7Z,10Z,13Z,16Z,19Z)/22:2(13Z,16Z)) (PMID 7545943); TG(20:3n6/22:5(7Z,10Z,13Z,16Z,19Z)/22:4(7Z,10Z,13Z,16Z)) (PMID 7545943); TG(20:3n6/22:5(7Z,10Z,13Z,16Z,19Z)/22:5(4Z,7Z,10Z,13Z,16Z)) (PMID 7545943); TG(20:3n6/22:5(7Z,10Z,13Z,16Z,19Z)/18:3(9Z,12Z,15Z)) (PMID 7545943); TG(20:3n6/22:5(7Z,10Z,13Z,16Z,19Z)/18:4(6Z,9Z,12Z,15Z)) (PMID 7545943); TG(20:3n6/22:5(7Z,10Z,13Z,16Z,19Z)/20:4(8Z,11Z,14Z,17Z)) (PMID 7545943); TG(20:3n6/22:5(7Z,10Z,13Z,16Z,19Z)/20:5(5Z,8Z,11Z,14Z,17Z)) (PMID 7545943); TG(20:3n6/22:5(7Z,10Z,13Z,16Z,19Z)/22:5(7Z,10Z,13Z,16Z,19Z)) (PMID 7545943); TG(20:3n6/22:5(7Z,10Z,13Z,16Z,19Z)/22:6(4Z,7Z,10Z,13Z,16Z,19Z)) (PMID 7545943); TG(20:3n6/22:5(7Z,10Z,13Z,16Z,19Z)/O-18:0) (PMID 7545943); TG(20:3n6/22:6(4Z,7Z,10Z,13Z,16Z,19Z)/20:3n6) (PMID 7545943); TG(20:3n6/22:6(4Z,7Z,10Z,13Z,16Z,19Z)/20:4(5Z,8Z,11Z,14Z)) (PMID 7545943); TG(20:3n6/22:6(4Z,7Z,10Z,13Z,16Z,19Z)/22:2(13Z,16Z)) (PMID 7545943); TG(20:3n6/22:6(4Z,7Z,10Z,13Z,16Z,19Z)/22:4(7Z,10Z,13Z,16Z)) (PMID 7545943); TG(20:3n6/22:6(4Z,7Z,10Z,13Z,16Z,19Z)/22:5(4Z,7Z,10Z,13Z,16Z)) (PMID 7545943); TG(20:3n6/22:6(4Z,7Z,10Z,13Z,16Z,19Z)/18:3(9Z,12Z,15Z)) (PMID 7545943); TG(20:3n6/22:6(4Z,7Z,10Z,13Z,16Z,19Z)/18:4(6Z,9Z,12Z,15Z)) (PMID 7545943); TG(20:3n6/22:6(4Z,7Z,10Z,13Z,16Z,19Z)/20:4(8Z,11Z,14Z,17Z)) (PMID 7545943); TG(20:3n6/22:6(4Z,7Z,10Z,13Z,16Z,19Z)/20:5(5Z,8Z,11Z,14Z,17Z)) (PMID 7545943); TG(20:3n6/22:6(4Z,7Z,10Z,13Z,16Z,19Z)/22:5(7Z,10Z,13Z,16Z,19Z)) (PMID 7545943); TG(20:3n6/22:6(4Z,7Z,10Z,13Z,16Z,19Z)/22:6(4Z,7Z,10Z,13Z,16Z,19Z)) (PMID 7545943); TG(20:3n6/22:6(4Z,7Z,10Z,13Z,16Z,19Z)/O-18:0) (PMID 7545943); TG(20:3n6/O-18:0/20:3n6) (PMID 7545943); TG(20:3n6/O-18:0/20:4(5Z,8Z,11Z,14Z)) (PMID 7545943); TG(20:3n6/O-18:0/22:2(13Z,16Z)) (PMID 7545943); TG(20:3n6/O-18:0/22:4(7Z,10Z,13Z,16Z)) (PMID 7545943); TG(20:3n6/O-18:0/22:5(4Z,7Z,10Z,13Z,16Z)) (PMID 7545943); TG(20:3n6/O-18:0/18:3(9Z,12Z,15Z)) (PMID 7545943); TG(20:3n6/O-18:0/18:4(6Z,9Z,12Z,15Z)) (PMID 7545943); TG(20:3n6/O-18:0/20:4(8Z,11Z,14Z,17Z)) (PMID 7545943); TG(20:3n6/O-18:0/20:5(5Z,8Z,11Z,14Z,17Z)) (PMID 7545943); TG(20:3n6/O-18:0/22:5(7Z,10Z,13Z,16Z,19Z)) (PMID 7545943); TG(20:3n6/O-18:0/22:6(4Z,7Z,10Z,13Z,16Z,19Z)) (PMID 7545943); TG(20:4(5Z,8Z,11Z,14Z)/14:0/22:2(13Z,16Z)) (PMID 7545943); TG(20:4(5Z,8Z,11Z,14Z)/14:0/22:4(7Z,10Z,13Z,16Z)) (PMID 7545943)